Biosynthesis of secondary metabolites - Burkholderia ambifaria AMMD (part 2 of 3)
KEGG pathway bam01110
Organism: Burkholderia ambifaria AMMD (Prokaryotes > Bacteria > Betaproteobacteria > Burkholderia)
Genes are placed on KEGG's reference pathway by orthology. The organism may not use every step.

[Ornithine-ammonia cycle (module M00978, partly present)]
5. N-(L-Arginino)succinate <=> L-Arginine. N-(L-Arginino)succinate <=> Fumarate + L-Arginine (R01086, EC 4.3.2.1). Catalysed by argininosuccinate lyase: Bamb_2476, Bamb_6457.
6. L-Arginine <=> CO2 + Ammonia. Reaction R13308. No gene is listed for this step.

[Trehalose biosynthesis, D-glucose-1P => trehalose (module M00565, partly present)]
1. D-Glucose 1-phosphate <=> ADP-glucose. Reaction R00948. No gene is listed for this step.
2. ADP-glucose <=> Amylose. Reaction R02421. No gene is listed for this step.
3. Amylose <=> Starch (R02110, EC 2.4.1.18). Catalysed by 1,4-alpha-glucan branching enzyme: Bamb_5592.
4. Starch <=> Maltodextrin. Starch + n H2O <=> (n+1) Maltodextrin (R11261, EC 3.2.1.68). Catalysed by isoamylase: Bamb_5593.
5. Maltodextrin <=> 1-alpha-D-[(1->4)-alpha-D-Glucosyl](n-1)-alpha-D-glucopyranoside (R01824, EC 5.4.99.15). Catalysed by (1->4)-alpha-D-glucan 1-alpha-D-glucosylmutase: Bamb_5596.
6. 1-alpha-D-[(1->4)-alpha-D-Glucosyl](n-1)-alpha-D-glucopyranoside <=> alpha,alpha-Trehalose. 1-alpha-D-[(1->4)-alpha-D-Glucosyl](n-1)-alpha-D-glucopyranoside + H2O <=> alpha,alpha-Trehalose + Maltodextrin (R11256, EC 3.2.1.141). Catalysed by maltooligosyltrehalose trehalohydrolase: Bamb_5594.

[C10-C20 isoprenoid biosynthesis, bacteria (module M00364, partly present)]
1. Dimethylallyl diphosphate + Isopentenyl diphosphate <=> Geranyl diphosphate. Dimethylallyl diphosphate + Isopentenyl diphosphate <=> Diphosphate + Geranyl diphosphate (R01658, EC 2.5.1.1). Catalysed by farnesyl diphosphate synthase: Bamb_3249.
2. Geranyl diphosphate + Isopentenyl diphosphate <=> trans,trans-Farnesyl diphosphate. Geranyl diphosphate + Isopentenyl diphosphate <=> Diphosphate + trans,trans-Farnesyl diphosphate (R02003, EC 2.5.1.10). Catalysed by farnesyl diphosphate synthase: Bamb_3249.
3. trans,trans-Farnesyl diphosphate + Isopentenyl diphosphate <=> Geranylgeranyl diphosphate. Reaction R02061. No gene is listed for this step.

[Further reactions]
* trans,trans-Farnesyl diphosphate <=> Presqualene diphosphate. 2 trans,trans-Farnesyl diphosphate <=> Diphosphate + Presqualene diphosphate (R00702, EC 2.5.1.21). Catalysed by farnesyl-diphosphate farnesyltransferase: Bamb_3686.
* Presqualene diphosphate <=> Squalene. Presqualene diphosphate + NADPH + H+ <=> Diphosphate + Squalene + NADP+ (R02872, EC 2.5.1.21). Catalysed by farnesyl-diphosphate farnesyltransferase: Bamb_3686.
* OPC8-CoA <=> trans-2-Enoyl-OPC8-CoA. OPC8-CoA + FAD <=> trans-2-Enoyl-OPC8-CoA + FADH2 (R07888, EC 1.3.3.6). Catalysed by acyl-CoA oxidase: Bamb_6234.
* 3-Oxo-OPC8-CoA <=> OPC6-CoA. OPC6-CoA + Acetyl-CoA <=> CoA + 3-Oxo-OPC8-CoA (R07891, EC 2.3.1.16). Catalysed by acetyl-CoA acyltransferase: Bamb_1892, Bamb_2771.
* OPC6-CoA <=> trans-2-Enoyl-OPC6-CoA. OPC6-CoA + FAD <=> trans-2-Enoyl-OPC6-CoA + FADH2 (R07892, EC 1.3.3.6). Catalysed by acyl-CoA oxidase: Bamb_6234.
* 3-Oxo-OPC6-CoA <=> OPC4-CoA. OPC4-CoA + Acetyl-CoA <=> CoA + 3-Oxo-OPC6-CoA (R07895, EC 2.3.1.16). Catalysed by acetyl-CoA acyltransferase: Bamb_1892, Bamb_2771.
* OPC4-CoA <=> trans-2-Enoyl-OPC4-CoA. OPC4-CoA + FAD <=> trans-2-Enoyl-OPC4-CoA + FADH2 (R07896, EC 1.3.3.6). Catalysed by acyl-CoA oxidase: Bamb_6234.
* 3-Oxo-OPC4-CoA <=> (+)-7-Isojasmonic acid CoA. (+)-7-Isojasmonic acid CoA + Acetyl-CoA <=> CoA + 3-Oxo-OPC4-CoA (R07899, EC 2.3.1.16). Catalysed by acetyl-CoA acyltransferase: Bamb_1892, Bamb_2771.
* Geranylgeranyl diphosphate <=> Prephytoene diphosphate. 2 Geranylgeranyl diphosphate <=> Diphosphate + Prephytoene diphosphate (R02065, EC 2.5.1.32). Catalysed by 15-cis-phytoene synthase: Bamb_1922.
* Prephytoene diphosphate <=> 15-cis-Phytoene. Prephytoene diphosphate <=> Diphosphate + 15-cis-Phytoene (R04218, EC 2.5.1.32). Catalysed by 15-cis-phytoene synthase: Bamb_1922.
* Acetyl-CoA <=> Acetoacetyl-CoA. 2 Acetyl-CoA <=> CoA + Acetoacetyl-CoA (R00238, EC 2.3.1.16, 2.3.1.9). Catalysed by acetyl-CoA C-acetyltransferase: Bamb_1728, Bamb_1892, Bamb_2824, Bamb_5771, Bamb_5969; acetyl-CoA acyltransferase: Bamb_1892, Bamb_2771.
* trans-Anhydromevalonate 5-phosphate <=> Isopentenyl phosphate. trans-Anhydromevalonate 5-phosphate <=> Isopentenyl phosphate + CO2 (R12895, EC 4.1.1.126). Catalysed by flavin prenyltransferase: Bamb_0411.
* Chorismate <=> Isochorismate (R01717, EC 5.4.4.2). Catalysed by isochorismate synthase: Bamb_1690.
* 2-Phosphoglycolate <=> Glycolate. 2-Phosphoglycolate + H2O <=> Glycolate + Orthophosphate (R01334, EC 3.1.3.18). Catalysed by phosphoglycolate phosphatase: Bamb_0440, Bamb_0989, Bamb_4242.
* Glycolate + Oxygen <=> Glyoxylate + Hydrogen peroxide (R00475, EC 1.1.3.15). Catalysed by glycolate dehydrogenase FAD-linked subunit: Bamb_0624, Bamb_4938; glycolate dehydrogenase FAD-binding subunit: Bamb_0623, Bamb_4939; glycolate dehydrogenase iron-sulfur subunit: Bamb_0622, Bamb_4940.
* Hydrogen peroxide <=> Oxygen. 2 Hydrogen peroxide <=> Oxygen + 2 H2O (R00009, EC 1.11.1.6). Catalysed by catalase: Bamb_0007, Bamb_5612.
* Glyoxylate + L-Glutamate <=> 2-Oxoglutarate + Glycine. Glycine + 2-Oxoglutarate <=> Glyoxylate + L-Glutamate (R00372, EC 2.6.1.-). Catalysed by 2-aminoadipate transaminase: Bamb_2387, Bamb_5262, Bamb_6044.
* Glycine <=> L-Serine. 5,10-Methylenetetrahydrofolate + Glycine + H2O <=> Tetrahydrofolate + L-Serine (R00945, EC 2.1.2.1). Catalysed by glycine hydroxymethyltransferase: Bamb_0683, Bamb_4497, Bamb_5200, Bamb_5759.
* Hydroxypyruvate <=> D-Glycerate. D-Glycerate + NAD+ <=> Hydroxypyruvate + NADH + H+ (R01388, EC 1.1.1.81). Catalysed by glyoxylate/hydroxypyruvate/2-ketogluconate reductase: Bamb_0979, Bamb_1652; glyoxylate/hydroxypyruvate reductase: Bamb_3006, Bamb_4327, Bamb_6349.
* Hydroxypyruvate <=> D-Glycerate. D-Glycerate + NADP+ <=> Hydroxypyruvate + NADPH + H+ (R01392, EC 1.1.1.79, 1.1.1.81). Catalysed by glyoxylate/hydroxypyruvate/2-ketogluconate reductase: Bamb_0979, Bamb_1652; glyoxylate/hydroxypyruvate reductase: Bamb_3006, Bamb_4327, Bamb_6349.
* Glycine <=> Ammonia. Glycine + Tetrahydrofolate + NAD+ <=> 5,10-Methylenetetrahydrofolate + Ammonia + CO2 + NADH + H+ (R01221, EC 1.4.1.27). Catalysed by glycine cleavage system P protein (glycine dehydrogenase): Bamb_0131; dihydrolipoyl dehydrogenase: Bamb_1126, Bamb_1392, Bamb_1974, Bamb_2172, Bamb_6503; glycine cleavage system T protein (aminomethyltransferase): Bamb_0133; glycine cleavage system H protein: Bamb_0132.
* Demethylmenaquinol <=> Menaquinol. Demethylmenaquinol + S-Adenosyl-L-methionine <=> Menaquinol + S-Adenosyl-L-homocysteine (R09736, EC 2.1.1.163). Catalysed by demethylmenaquinone methyltransferase / 2-methoxy-6-polyprenyl-1,4-benzoquinol methylase: Bamb_2783.
* 3,4-Dihydroxy-L-phenylalanine <=> 4,5-seco-Dopa. 3,4-Dihydroxy-L-phenylalanine + Oxygen <=> 4,5-seco-Dopa (R08836, EC 1.13.11.-). Catalysed by 4,5-DOPA dioxygenase extradiol: Bamb_0410.
* D-Fructose 6-phosphate <=> D-Mannose 6-phosphate. D-Mannose 6-phosphate <=> D-Fructose 6-phosphate (R00772, EC 5.3.1.8). Catalysed by mannose-1-phosphate guanylyltransferase / mannose-6-phosphate isomerase: Bamb_0755, Bamb_3629, Bamb_5545, Bamb_6494.
* D-Mannose 6-phosphate <=> D-Mannose 1-phosphate (R01818, EC 5.4.2.8). Catalysed by phosphomannomutase / phosphoglucomutase: Bamb_0772.
* D-Mannose 1-phosphate <=> GDP-mannose. GTP + D-Mannose 1-phosphate <=> Diphosphate + GDP-mannose (R00885, EC 2.7.7.13). Catalysed by mannose-1-phosphate guanylyltransferase / mannose-6-phosphate isomerase: Bamb_0755, Bamb_3629, Bamb_5545, Bamb_6494.
* L-Galactose <=> L-Galactono-1,4-lactone. L-Galactose + NAD+ <=> L-Galactono-1,4-lactone + NADH + H+ (R07675, EC 1.1.1.122). Catalysed by D-threo-aldose 1-dehydrogenase: Bamb_1225, Bamb_4755.
* Tetracycline <=> Chlortetracycline. Tetracycline + FADH2 + Cl- + Oxygen + H+ <=> Chlortetracycline + FAD + 2 H2O (R11478, EC 1.14.19.49). Catalysed by tetracycline 7-halogenase / FADH2 O2-dependent halogenase: Bamb_4728.
* Uroporphyrinogen III <=> Precorrin 2. 2 S-Adenosyl-L-methionine + Uroporphyrinogen III <=> 2 S-Adenosyl-L-homocysteine + Precorrin 2 (R03194, EC 2.1.1.107). Catalysed by uroporphyrin-III C-methyltransferase: Bamb_1554, Bamb_2519, Bamb_3939; uroporphyrinogen III methyltransferase / synthase: Bamb_2467.
* Anthranilate <=> Anthraniloyl-CoA. ATP + Anthranilate + CoA <=> AMP + Diphosphate + Anthraniloyl-CoA (R00982, EC 6.2.1.32). Catalysed by 2-aminobenzoate-CoA ligase: Bamb_5763.
* Anthraniloyl-CoA <=> 2-Methylquinolin-4-ol. Anthraniloyl-CoA + 2 Malonyl-CoA <=> 2-Methylquinolin-4-ol + 3 CO2 + 3 CoA (R12049, EC 2.3.1.-). Catalysed by acyl carrier protein: Bamb_1000, Bamb_2811, Bamb_3599, Bamb_3600.
* Indoleglycerol phosphate <=> Indole. Indoleglycerol phosphate <=> Indole + D-Glyceraldehyde 3-phosphate (R02340, EC 4.2.1.20). Catalysed by tryptophan synthase alpha chain: Bamb_3350; tryptophan synthase beta chain: Bamb_3348.
* L-Methionine <=> S-Adenosyl-L-methionine. Orthophosphate + Diphosphate + S-Adenosyl-L-methionine <=> ATP + L-Methionine + H2O (R00177, EC 2.5.1.6). Catalysed by S-adenosylmethionine synthetase: Bamb_3129.
* (2-Aminobenzoyl)acetyl-CoA <=> (2-Aminobenzoyl)acetate. (2-Aminobenzoyl)acetyl-CoA + H2O <=> (2-Aminobenzoyl)acetate + CoA (R11542, EC 3.1.2.32). Catalysed by 2-aminobenzoylacetyl-CoA thioesterase: Bamb_5767.
* L-4-Hydroxyphenylglycine + L-Arginine + L-Serine <=> Nocardicin G. 5 ATP + 3 L-4-Hydroxyphenylglycine + L-Arginine + L-Serine + H2O <=> 5 AMP + 5 Diphosphate + Nocardicin G + L-4-Hydroxyphenylglycyl-L-arginine (R10880). Catalysed by MbtH protein: Bamb_1530.
* Phosphoenolpyruvate <=> 3-Phosphonopyruvate (R00661, EC 5.4.2.9). Catalysed by phosphoenolpyruvate phosphomutase: Bamb_3535.
* 3-Phosphonopyruvate <=> Phosphonoacetaldehyde. 3-Phosphonopyruvate <=> Phosphonoacetaldehyde + CO2 (R04053, EC 4.1.1.82). Catalysed by phosphonopyruvate decarboxylase: Bamb_3534.
* N6-Hydroxy-L-lysine <=> N6-Acetyl-N6-hydroxy-L-lysine. Acetyl-CoA + N6-Hydroxy-L-lysine <=> CoA + N6-Acetyl-N6-hydroxy-L-lysine (R03168, EC 2.3.1.102). Catalysed by acetyl CoA:N6-hydroxylysine acetyl transferase: Bamb_1539, Bamb_1543.
* Prephenate <=> L-Arogenate. Oxaloacetate + L-Arogenate <=> L-Aspartate + Prephenate (R01731, EC 2.6.1.57). Catalysed by aromatic-amino-acid transaminase: Bamb_2249, Bamb_3759.
* L-Arogenate <=> L-Phenylalanine. L-Arogenate <=> L-Phenylalanine + H2O + CO2 (R00691, EC 4.2.1.51, 4.2.1.91). Catalysed by cyclohexadienyl dehydratase: Bamb_0100; chorismate mutase / prephenate dehydratase: Bamb_0919.
* 3-Dehydroshikimate <=> 3,4-Dihydroxybenzoate. 3-Dehydroshikimate <=> 3,4-Dihydroxybenzoate + H2O (R01627, EC 4.2.1.118). Catalysed by 3-dehydroshikimate dehydratase: Bamb_4666.
* L-Glutamate + L-Cysteine => gamma-L-Glutamyl-L-cysteine. ATP + L-Glutamate + L-Cysteine <=> ADP + Orthophosphate + gamma-L-Glutamyl-L-cysteine (R00894, EC 6.3.2.2). Catalysed by glutamate---cysteine ligase: Bamb_2919, Bamb_3202.
* L-Histidine => Hercynine. L-Histidine + 3 S-Adenosyl-L-methionine + H+ <=> Hercynine + 3 S-Adenosyl-L-homocysteine (R01169, EC 2.1.1.44). Catalysed by L-histidine Nalpha-methyltransferase: Bamb_0016.
* trans,trans-Farnesyl diphosphate <=> di-trans,poly-cis-Undecaprenyl diphosphate. trans,trans-Farnesyl diphosphate + 8 Isopentenyl diphosphate <=> di-trans,poly-cis-Undecaprenyl diphosphate + 8 Diphosphate (R06447, EC 2.5.1.31). Catalysed by undecaprenyl diphosphate synthase: Bamb_2048.
* trans,trans-Farnesyl diphosphate <=> all-trans-Octaprenyl diphosphate. trans,trans-Farnesyl diphosphate + 5 Isopentenyl diphosphate <=> all-trans-Octaprenyl diphosphate + 5 Diphosphate (R09248, EC 2.5.1.90). Catalysed by octaprenyl-diphosphate synthase: Bamb_0483.
* S-Farnesyl protein <=> Protein C-terminal S-farnesyl-L-cysteine. S-Farnesyl protein + H2O <=> Protein C-terminal S-farnesyl-L-cysteine + Peptide (R09845, EC 3.4.24.84). Catalysed by STE24 endopeptidase: Bamb_0953.
* Acyl-carrier protein + Malonyl-CoA <=> Malonyl-[acyl-carrier protein]. Malonyl-CoA + Acyl-carrier protein <=> CoA + Malonyl-[acyl-carrier protein] (R01626, EC 2.3.1.39). Catalysed by [acyl-carrier-protein] S-malonyltransferase: Bamb_0998, Bamb_1153.
* Acetyl-CoA <=> Malonyl-CoA. ATP + Acetyl-CoA + HCO3- <=> ADP + Orthophosphate + Malonyl-CoA (R00742, EC 6.4.1.2). Catalysed by acetyl-CoA carboxylase, biotin carboxylase subunit: Bamb_0506; acetyl-CoA carboxylase carboxyl transferase subunit alpha: Bamb_2111; acetyl-CoA carboxylase carboxyl transferase subunit beta: Bamb_3351; acetyl-CoA carboxylase biotin carboxyl carrier protein: Bamb_0507.
* Acetaldehyde <=> Acetate. Acetaldehyde + NAD+ + H2O <=> Acetate + NADH + H+ (R00710, EC 1.2.1.3). Catalysed by aldehyde dehydrogenase (NAD+): Bamb_1682, Bamb_2463, Bamb_5214, Bamb_5845, Bamb_6096, Bamb_6363.
* Acetate <=> Acetyl-CoA. ATP + Acetate + CoA <=> AMP + Diphosphate + Acetyl-CoA (R00235, EC 6.2.1.1). Catalysed by acetyl-CoA synthetase: Bamb_1201, Bamb_2230, Bamb_4384, Bamb_5971, Bamb_6158.
* Propanoyl-CoA + Acetyl-CoA <=> 2-Methylacetoacetyl-CoA. Propanoyl-CoA + Acetyl-CoA <=> CoA + 2-Methylacetoacetyl-CoA (R00927, EC 2.3.1.16). Catalysed by acetyl-CoA acyltransferase: Bamb_1892, Bamb_2771.
* cis-beta-D-Glucosyl-2-hydroxycinnamate <=> cis-2-Hydroxycinnamate. cis-beta-D-Glucosyl-2-hydroxycinnamate + H2O <=> cis-2-Hydroxycinnamate + D-Glucose (R04998, EC 3.2.1.21). Catalysed by beta-glucosidase: Bamb_2459, Bamb_3266, Bamb_3617, Bamb_4300; beta-glucosidase: Bamb_2987.
* Acetaldehyde <=> Acetate. Acetaldehyde + NADP+ + H2O <=> Acetate + NADPH + H+ (R00711, EC 1.2.1.-). Catalysed by aldehyde dehydrogenase: Bamb_0124.
* Malonyl-CoA <=> Dodecanoyl-[acyl-carrier protein]. Malonyl-CoA + Acetyl-CoA <=> Dodecanoyl-[acyl-carrier protein] (R11671). Catalysed by 3-oxoacyl-[acyl-carrier protein] reductase: Bamb_0999, Bamb_1298, Bamb_2330, Bamb_2430, Bamb_2464, Bamb_2528, Bamb_2810, Bamb_3610, Bamb_4181, Bamb_5347, Bamb_6431; [acyl-carrier-protein] S-malonyltransferase: Bamb_0998, Bamb_1153.
* Pyruvate <=> Phosphoenolpyruvate. ATP + Pyruvate + H2O <=> AMP + Phosphoenolpyruvate + Orthophosphate (R00199, EC 2.7.9.2). Catalysed by pyruvate, water dikinase: Bamb_2035.
* Pyruvate <=> Phosphoenolpyruvate. ATP + Pyruvate <=> ADP + Phosphoenolpyruvate (R00200, EC 2.7.1.40). Catalysed by pyruvate kinase: Bamb_2674.
* Pyruvate <=> Acetyl-CoA. Pyruvate + CoA + NAD+ <=> Acetyl-CoA + CO2 + NADH + H+ (R00209, EC 1.2.1.104). Catalysed by pyruvate dehydrogenase E1 component: Bamb_2174, Bamb_6501; dihydrolipoyl dehydrogenase: Bamb_1126, Bamb_1392, Bamb_1974, Bamb_2172, Bamb_6503; pyruvate dehydrogenase E2 component (dihydrolipoyllysine-residue acetyltransferase): Bamb_1775, Bamb_2173, Bamb_6502.
* Oxaloacetate <=> Phosphoenolpyruvate. GTP + Oxaloacetate <=> GDP + Phosphoenolpyruvate + CO2 (R00431, EC 4.1.1.32). Catalysed by phosphoenolpyruvate carboxykinase (GTP): Bamb_3877.
* Oxaloacetate <=> Phosphoenolpyruvate. ITP + Oxaloacetate <=> IDP + Phosphoenolpyruvate + CO2 (R00726, EC 4.1.1.32). Catalysed by phosphoenolpyruvate carboxykinase (GTP): Bamb_3877.
* 4-Coumarate <=> 4-Hydroxystyrene. 4-Coumarate <=> 4-Hydroxystyrene + CO2 (R02952, EC 4.1.1.102). Catalysed by flavin prenyltransferase: Bamb_0411.
* Feruloyl-CoA <=> 4-Hydroxy-3-methoxyphenyl-beta-hydroxypropanoyl-CoA. Feruloyl-CoA + H2O <=> 4-Hydroxy-3-methoxyphenyl-beta-hydroxypropanoyl-CoA (R05772, EC 4.1.2.61). Catalysed by feruloyl-CoA hydratase/lyase: Bamb_4916.
* 4-Hydroxy-3-methoxyphenyl-beta-hydroxypropanoyl-CoA <=> 4-Hydroxy-3-methoxy-benzaldehyde. 4-Hydroxy-3-methoxyphenyl-beta-hydroxypropanoyl-CoA <=> 4-Hydroxy-3-methoxy-benzaldehyde + Acetyl-CoA (R05773, EC 4.1.2.61). Catalysed by feruloyl-CoA hydratase/lyase: Bamb_4916.
* Sinapyl alcohol <=> Syringyl lignin (R03919, EC 1.11.1.21). Catalysed by catalase-peroxidase: Bamb_0616, Bamb_5842.
* L-Tyrosine <=> 3-(4-Hydroxyphenyl)pyruvate. L-Tyrosine + 2-Oxoglutarate <=> 3-(4-Hydroxyphenyl)pyruvate + L-Glutamate (R00734, EC 2.6.1.57, 2.6.1.9). Catalysed by histidinol-phosphate aminotransferase: Bamb_0344, Bamb_2865; aromatic-amino-acid transaminase: Bamb_2249, Bamb_3759.
* Coniferyl alcohol <=> Guaiacyl lignin (R02596, EC 1.11.1.21). Catalysed by catalase-peroxidase: Bamb_0616, Bamb_5842.
* 4-Coumaryl alcohol <=> p-Hydroxyphenyl lignin (R04007, EC 1.11.1.21). Catalysed by catalase-peroxidase: Bamb_0616, Bamb_5842.
* Dimethylallyl diphosphate <=> tRNA containing 6-isopentenyladenosine. Dimethylallyl diphosphate + tRNA adenine <=> Diphosphate + tRNA containing 6-isopentenyladenosine (R01122, EC 2.5.1.75). Catalysed by tRNA dimethylallyltransferase: Bamb_0659.
* Dimethylallyl diphosphate <=> 1-Hydroxy-2-methyl-2-butenyl 4-diphosphate. Dimethylallyl diphosphate + 2 Oxidized ferredoxin + H2O <=> 1-Hydroxy-2-methyl-2-butenyl 4-diphosphate + 2 Reduced ferredoxin + 2 H+ (R08210, EC 1.17.7.4). Catalysed by 4-hydroxy-3-methylbut-2-en-1-yl diphosphate reductase: Bamb_2546, Bamb_4876.
* Menaquinone <=> Menaquinol. Menaquinone + H+ + NADH <=> Menaquinol + NAD+ (R02964, EC 1.6.5.2). Catalysed by NAD(P)H dehydrogenase (quinone): Bamb_5496; NAD(P)H dehydrogenase (quinone): Bamb_0234, Bamb_1336, Bamb_4063, Bamb_6077.
* Isochorismate <=> (2S,3S)-2,3-Dihydro-2,3-dihydroxybenzoate. Isochorismate + H2O <=> (2S,3S)-2,3-Dihydro-2,3-dihydroxybenzoate + Pyruvate (R03037, EC 3.3.2.1). Catalysed by bifunctional isochorismate lyase / aryl carrier protein: Bamb_1688.
* (2S,3S)-2,3-Dihydro-2,3-dihydroxybenzoate <=> 2,3-Dihydroxybenzoate. (2S,3S)-2,3-Dihydro-2,3-dihydroxybenzoate + NAD+ <=> 2,3-Dihydroxybenzoate + NADH + H+ (R01505, EC 1.3.1.28). Catalysed by 2,3-dihydro-2,3-dihydroxybenzoate dehydrogenase: Bamb_1685.
* 2,3-Dihydroxybenzoate <=> Enterochelin. 6 ATP + 3 2,3-Dihydroxybenzoate + 3 L-Serine <=> Enterochelin + 6 AMP + 6 Diphosphate (R07644, EC 6.3.2.14). Catalysed by bifunctional isochorismate lyase / aryl carrier protein: Bamb_1688; 2,3-dihydroxybenzoate---[aryl-carrier protein] ligase: Bamb_1689.
* Phylloquinol <=> Phylloquinone. Phylloquinone + NADH + H+ <=> Phylloquinol + NAD+ (R03816, EC 1.6.5.2). Catalysed by NAD(P)H dehydrogenase (quinone): Bamb_5496; NAD(P)H dehydrogenase (quinone): Bamb_0234, Bamb_1336, Bamb_4063, Bamb_6077.
* L-Valine <=> 3-Methyl-2-oxobutanoic acid. L-Valine + Pyruvate <=> 3-Methyl-2-oxobutanoic acid + L-Alanine (R01215, EC 2.6.1.66). Catalysed by alanine-synthesizing transaminase: Bamb_1793.
* 2-Oxoglutarate <=> Succinyl-CoA. 2-Oxoglutarate + CoA + NAD+ <=> Succinyl-CoA + CO2 + NADH + H+ (R08549, EC 1.2.1.105). Catalysed by 2-oxoglutarate dehydrogenase E1 component: Bamb_1390; dihydrolipoyl dehydrogenase: Bamb_1126, Bamb_1392, Bamb_1974, Bamb_2172, Bamb_6503; 2-oxoglutarate dehydrogenase E2 component (dihydrolipoamide succinyltransferase): Bamb_1391.
* L-Glutamate <=> 2-Oxoglutarate. 2 L-Glutamate + NADP+ <=> L-Glutamine + 2-Oxoglutarate + NADPH + H+ (R00114, EC 1.4.1.13). Catalysed by glutamate synthase (NADPH) large chain: Bamb_0321; glutamate synthase (NADPH) small chain: Bamb_0322.
* L-Glutamate <=> L-Glutamyl 5-phosphate. ATP + L-Glutamate <=> ADP + L-Glutamyl 5-phosphate (R00239, EC 2.7.2.11). Catalysed by glutamate 5-kinase: Bamb_0487.
* L-Glutamate <=> N-Acetyl-L-glutamate. Acetyl-CoA + L-Glutamate <=> CoA + N-Acetyl-L-glutamate (R00259, EC 2.3.1.1). Catalysed by amino-acid N-acetyltransferase: Bamb_5597; glutamate N-acetyltransferase / amino-acid N-acetyltransferase: Bamb_0473; amino-acid N-acetyltransferase: Bamb_2193.
* N-Acetyl-L-glutamate <=> N-Acetyl-L-glutamate 5-phosphate. ATP + N-Acetyl-L-glutamate <=> ADP + N-Acetyl-L-glutamate 5-phosphate (R02649, EC 2.7.2.8). Catalysed by acetylglutamate kinase: Bamb_3143.
* L-Glutamate + L-Aspartate 4-semialdehyde <=> 2-Oxoglutarate + L-2,4-Diaminobutanoate (R06977, EC 2.6.1.76). Catalysed by diaminobutyrate-2-oxoglutarate transaminase: Bamb_6480.
* Uroporphyrinogen I <=> Coproporphyrinogen I. Uroporphyrinogen I <=> Coproporphyrinogen I + 4 CO2 (R04972, EC 4.1.1.37). Catalysed by uroporphyrinogen decarboxylase: Bamb_0101.
* Protoporphyrin <=> Magnesium protoporphyrin. ATP + Protoporphyrin + Magnesium cation + H2O <=> ADP + Orthophosphate + Magnesium protoporphyrin + 2 H+ (R03877, EC 6.6.1.1). Catalysed by magnesium chelatase subunit I: Bamb_1558.
* Heme <=> Heme O. Heme + H2O + trans,trans-Farnesyl diphosphate <=> Heme O + Diphosphate (R07411, EC 2.5.1.141). Catalysed by heme o synthase: Bamb_2894.
* Heme O <=> Heme A. Heme O + H2O + 2 Acceptor <=> Heme A + 2 Reduced acceptor (R07412, EC 1.17.99.9). Catalysed by heme a synthase: Bamb_2895.
* Heme <=> Biliverdin-IX-delta. Heme + 3 Reduced acceptor + 3 Oxygen <=> Biliverdin-IX-delta + CO + Fe2+ + 3 Acceptor + 3 H2O (R11816, EC 1.14.99.58). Catalysed by heme oxygenase (biliverdin-IX-beta and delta-forming): Bamb_0194.
* 3-Phospho-D-glycerate <=> 3-Phospho-D-glyceroyl phosphate. ATP + 3-Phospho-D-glycerate <=> ADP + 3-Phospho-D-glyceroyl phosphate (R01512, EC 2.7.2.3). Catalysed by phosphoglycerate kinase: Bamb_2675.
* 3-Phospho-D-glycerate <=> 3-Phosphonooxypyruvate. 3-Phospho-D-glycerate + NAD+ <=> 3-Phosphonooxypyruvate + NADH + H+ (R01513, EC 1.1.1.95). Catalysed by D-3-phosphoglycerate dehydrogenase / 2-oxoglutarate reductase: Bamb_3187.
* L-Serine <=> Pyruvate. L-Serine <=> Pyruvate + Ammonia (R00220, EC 4.3.1.17, 4.3.1.19). Catalysed by L-serine dehydratase: Bamb_0129, Bamb_4547; threonine dehydratase: Bamb_1934, Bamb_2787, Bamb_6018; L-serine/L-threonine ammonia-lyase: Bamb_1136.
* L-Serine <=> O-Phospho-L-serine. O-Phospho-L-serine + H2O <=> L-Serine + Orthophosphate (R00582, EC 3.1.3.3). Catalysed by phosphoserine phosphatase: Bamb_1718.
* O-Phospho-L-serine <=> 3-Phosphonooxypyruvate. O-Phospho-L-serine + 2-Oxoglutarate <=> 3-Phosphonooxypyruvate + L-Glutamate (R04173, EC 2.6.1.52). Catalysed by phosphoserine aminotransferase: Bamb_0918.
* L-Cystathionine <=> L-Homocysteine. L-Cystathionine + H2O <=> L-Homocysteine + Ammonia + Pyruvate (R01286, EC 4.4.1.13). Catalysed by cysteine-S-conjugate beta-lyase: Bamb_1719, Bamb_4251, Bamb_5045.
* L-Homocysteine <=> L-Methionine. 5-Methyltetrahydrofolate + L-Homocysteine <=> Tetrahydrofolate + L-Methionine (R00946, EC 2.1.1.13). Catalysed by 5-methyltetrahydrofolate--homocysteine methyltransferase: Bamb_2965, Bamb_2966.
* 2-(2'-Methylthio)ethylmalic acid <=> 3-(2'-Methylthio)ethylmalic acid (R08620, EC 4.2.1.170). Catalysed by 3-isopropylmalate/(R)-2-methylmalate dehydratase large subunit: Bamb_3340.
* 2-Oxo-5-methylthiopentanoic acid <=> Homomethionine. 2-Oxo-5-methylthiopentanoic acid + L-Amino acid <=> Homomethionine + 2-Oxo acid (R08622, EC 2.6.1.-). Catalysed by branched-chain amino acid aminotransferase: Bamb_2678, Bamb_6410, Bamb_6433.
* L-Homocysteine <=> L-Methionine. 5-Methyltetrahydropteroyltri-L-glutamate + L-Homocysteine <=> Tetrahydropteroyltri-L-glutamate + L-Methionine (R04405, EC 2.1.1.14). Catalysed by 5-methyltetrahydropteroyltriglutamate--homocysteine methyltransferase: Bamb_4646.
* D-Glycerate <=> 2-Phospho-D-glycerate. D-Glycerate + ATP <=> 2-Phospho-D-glycerate + ADP (R08572, EC 2.7.1.165). Catalysed by glycerate 2-kinase: Bamb_1913.
* 2-Phospho-D-glycerate <=> Phosphoenolpyruvate. 2-Phospho-D-glycerate <=> Phosphoenolpyruvate + H2O (R00658, EC 4.2.1.11). Catalysed by enolase 1/2/3: Bamb_2144.
* 2-Phospho-D-glycerate <=> 3-Phospho-D-glycerate (R01518, EC 5.4.2.11). Catalysed by 2,3-bisphosphoglycerate-dependent phosphoglycerate mutase: Bamb_2912; 2,3-bisphosphoglycerate-dependent phosphoglycerate mutase: Bamb_0579.
* Ammonia <=> L-Glutamine. L-Glutamine + H2O <=> L-Glutamate + Ammonia (R00256, EC 3.5.1.2, 6.3.5.5). Catalysed by glutaminase: Bamb_4370; carbamoyl-phosphate synthase large subunit: Bamb_1169; carbamoyl-phosphate synthase small subunit: Bamb_1167.
* L-Proline <=> (S)-1-Pyrroline-5-carboxylate. L-Proline + NAD+ <=> (S)-1-Pyrroline-5-carboxylate + NADH + H+ (R01248, EC 1.5.1.2). Catalysed by pyrroline-5-carboxylate reductase: Bamb_0620.
* L-Proline <=> (S)-1-Pyrroline-5-carboxylate. L-Proline + NADP+ <=> (S)-1-Pyrroline-5-carboxylate + NADPH + H+ (R01251, EC 1.5.1.2). Catalysed by pyrroline-5-carboxylate reductase: Bamb_0620.
* L-Proline <=> (S)-1-Pyrroline-5-carboxylate. L-Proline + Quinone <=> (S)-1-Pyrroline-5-carboxylate + Hydroquinone (R01253, EC 1.5.5.2). Catalysed by RHH-type transcriptional regulator, proline utilization regulon repressor / proline dehydrogenase / delta 1-pyrroline-5-carboxylate dehydrogenase: Bamb_0103.
* ATP + Glycerol <=> ADP + sn-Glycerol 3-phosphate (R00847, EC 2.7.1.30). Catalysed by glycerol kinase: Bamb_2731.
* Links 1-Acylglycerol and Glycerol. 1-Acylglycerol + H2O <=> Glycerol + Fatty acid (R01351, EC 3.1.1.23). Catalysed by acylglycerol lipase: Bamb_0934.
* Links D-Glyceraldehyde and D-Glycerate. D-Glyceraldehyde + NAD+ + H2O <=> D-Glycerate + NADH + H+ (R01752, EC 1.2.1.3). Catalysed by aldehyde dehydrogenase (NAD+): Bamb_1682, Bamb_2463, Bamb_5214, Bamb_5845, Bamb_6096, Bamb_6363.
* Links Triacylglycerol and 1,2-Diacyl-sn-glycerol. Triacylglycerol + H2O <=> 1,2-Diacyl-sn-glycerol + Fatty acid (R02250, EC 3.1.1.3). Catalysed by triacylglycerol lipase: Bamb_3293, Bamb_6262.
* CDP-diacylglycerol <=> Phosphatidylserine. CDP-diacylglycerol + L-Serine <=> CMP + Phosphatidylserine (R01800, EC 2.7.8.8). Catalysed by CDP-diacylglycerol---serine O-phosphatidyltransferase: Bamb_2299.
* Phosphatidylserine <=> Phosphatidylethanolamine. Phosphatidylserine <=> Phosphatidylethanolamine + CO2 (R02055, EC 4.1.1.65). Catalysed by phosphatidylserine decarboxylase: Bamb_2300, Bamb_5602.
* Phosphatidate <=> CDP-diacylglycerol. CTP + Phosphatidate <=> Diphosphate + CDP-diacylglycerol (R01799, EC 2.7.7.41). Catalysed by phosphatidate cytidylyltransferase: Bamb_1250, Bamb_2047.
* Phosphatidate <=> 1-Acyl-sn-glycerol 3-phosphate. Phosphatidate + CoA <=> 1-Acyl-sn-glycerol 3-phosphate + Acyl-CoA (R02241, EC 2.3.1.51). Catalysed by 1-acyl-sn-glycerol-3-phosphate acyltransferase: Bamb_0742, Bamb_2756.
* Phosphatidylcholine <=> 1,2-Diacyl-sn-glycerol. Phosphatidylcholine + H2O <=> 1,2-Diacyl-sn-glycerol + Choline phosphate (R01312, EC 3.1.4.3). Catalysed by phospholipase C: Bamb_1045, Bamb_3003, Bamb_3198, Bamb_3755, Bamb_4858, Bamb_5381.
* 1,2-Diacyl-sn-glycerol <=> Phosphatidate. ATP + 1,2-Diacyl-sn-glycerol <=> ADP + Phosphatidate (R02240, EC 2.7.1.107). Catalysed by diacylglycerol kinase (ATP): Bamb_2310.
* Phosphatidylethanolamine <=> 1,2-Diacyl-sn-glycerol. Phosphatidylethanolamine + H2O <=> 1,2-Diacyl-sn-glycerol + Ethanolamine phosphate (R02052, EC 3.1.4.3). Catalysed by phospholipase C: Bamb_1045, Bamb_3003, Bamb_3198, Bamb_3755, Bamb_4858, Bamb_5381.
* Phosphatidylethanolamine <=> Phosphatidyl-N-methylethanolamine. S-Adenosyl-L-methionine + Phosphatidylethanolamine <=> S-Adenosyl-L-homocysteine + Phosphatidyl-N-methylethanolamine (R02056, EC 2.1.1.17). Catalysed by phosphatidylethanolamine/phosphatidyl-N-methylethanolamine N-methyltransferase: Bamb_5159.
* Phosphatidyl-N-methylethanolamine <=> Phosphatidyl-N-dimethylethanolamine. S-Adenosyl-L-methionine + Phosphatidyl-N-methylethanolamine <=> S-Adenosyl-L-homocysteine + Phosphatidyl-N-dimethylethanolamine (R03424, EC 2.1.1.71). Catalysed by phosphatidylethanolamine/phosphatidyl-N-methylethanolamine N-methyltransferase: Bamb_5159.
* Phosphatidyl-N-dimethylethanolamine <=> Phosphatidylcholine. S-Adenosyl-L-methionine + Phosphatidyl-N-dimethylethanolamine <=> S-Adenosyl-L-homocysteine + Phosphatidylcholine (R01320, EC 2.1.1.71). Catalysed by phosphatidylethanolamine/phosphatidyl-N-methylethanolamine N-methyltransferase: Bamb_5159.
* ADP <=> ATP. ATP + NDP <=> ADP + Nucleoside triphosphate (R00331, EC 2.7.4.6). Catalysed by nucleoside-diphosphate kinase: Bamb_1753.
